One subsystem of Model Exported from COBRA Toolbox (emilpaulitz/PCM), a genome-scale metabolic model of an organism or community that the file does not name: 3 reactions and 1 gene.

1. tetrahydrogeranylgeranyl-diphosphate:NADP+ oxidoreductase, EC 1.3.1.-
   Nicotinamide adenine dinucleotide phosphate - reduced + H+, proton + Dihydrogeranylgeranyl diphosphate => Nicotinamide adenine dinucleotide phosphate + Tetrahydrogeranylgeranyl diphosphate  (chloroplast)
   Genes: lcl_NC_050100.1_prot_XP_020409027.1_1470
   Note: Imported from aragem model, gpr from Uniprot

2. phytyl-diphosphate:NADP+ oxidoreductase, EC 1.3.1.-
   Nicotinamide adenine dinucleotide phosphate - reduced + Tetrahydrogeranylgeranyl diphosphate => Nicotinamide adenine dinucleotide phosphate + 2 H+, proton + [PR010401] Phytyl_diphosphate  (chloroplast)
   Genes: lcl_NC_050100.1_prot_XP_020409027.1_1470
   Note: Imported from aragem model, gpr from Uniprot

3. dihydrogeranylgeranyl-diphosphate:NADP+ oxidoreductase, EC 1.3.1.-
   Nicotinamide adenine dinucleotide phosphate - reduced + 4 H+, proton + Geranylgeranyl_diphosphate => Nicotinamide adenine dinucleotide phosphate + Dihydrogeranylgeranyl diphosphate  (chloroplast)
   Genes: lcl_NC_050100.1_prot_XP_020409027.1_1470
   Note: Imported from aragem model, gpr from Uniprot

Subsystem: MetaCyc:phytyl diphosphate biosynthesis